XR_RA (itsamit/BovineGut): Amino sugar and nucleotide sugar metabolism
Organism: an organism or community that the file does not name
27 reactions and 34 genes.
The model file names no subsystems; reactions are grouped by the subsystem or pathway that their identifiers have in BiGG, VMH, KEGG or MetaCyc, so a group may be only a fragment of its pathway.

1. UDP 4 deoxy 4 formamido L arabinose undecaprenyl phosphate 4 deoxy 4 formamido L arabinosyltransferase, EC 2.4.2.-, 2.7.8.30
   UDP-L-Ara4FN + H+ + Undecaprenylphosphate <-> Undecaprenyl phosphate alpha-L-Ara4FN + UDP  (c0ra)
   Genes: fig|6666666.1104744.peg.2850

2. N-Acetyl-D-glucosamine-6-phosphate amidohydrolase, EC 3.5.1.25
   N-Acetyl-D-glucosamine 6-phosphate + H2O <-> Acetate + D-Glucosamine phosphate  (c0ra)
   Genes: fig|6666666.1104744.peg.2795

3. D-Glucosamine 1-phosphate 1,6-phosphomutase, EC 5.4.2.10
   D-Glucosamine1-phosphate <-> D-Glucosamine phosphate  (c0ra)
   Genes: fig|6666666.1104744.peg.2762

4. UDP glucose 4 6 hydro lyase UDP 4 dehydro 6 deoxy D glucose forming, EC 4.2.1.76
   UDP-glucose <-> UDP-4-oxo-6-deoxy-D-glucose + H2O  (c0ra)
   Genes: fig|6666666.1104744.peg.208

5. UDP-N-acetylmuramate:NADP+ oxidoreductase, EC 1.1.1.158, 1.3.1.98
   UDP-MurNAc + NADP <-> UDP-N-acetylglucosamine enolpyruvate + NADPH + H+  (c0ra)
   Genes: fig|6666666.1104744.peg.1079

6. Phosphoenolpyruvate UDP N acetyl D glucosamine 1 carboxyvinyl transferase, EC 2.5.1.7
   UDP-N-acetylglucosamine + Phosphoenolpyruvate <-> Phosphate + UDP-N-acetylglucosamine enolpyruvate  (c0ra)
   Genes: fig|6666666.1104744.peg.2774 or fig|6666666.1104744.peg.3304

7. chitobiose N acetylglucosaminohydrolase, EC 3.2.1.52
   Chitobiose + H2O -> 2 N-Acetyl-D-glucosamine  (c0ra)
   Genes: fig|6666666.1104744.peg.2241 or fig|6666666.1104744.peg.3989

8. N acetyl D glucosamine 2 epimerase, EC 2.7.1.59, 5.1.3.8
   N-Acetyl-D-glucosamine <-> N-Acetyl-D-mannosamine  (c0ra)
   Genes: fig|6666666.1104744.peg.23

9. Acetyl-CoA:D-glucosamine-1-phosphate N-acetyltransferase, EC 2.3.1.157
   D-Glucosamine1-phosphate + Acetyl-CoA -> N-Acetyl-D-glucosamine1-phosphate + CoA + H+  (c0ra)
   Genes: (fig|6666666.1104744.peg.625) and (fig|6666666.1104744.peg.4108 or fig|6666666.1104744.peg.3912 or fig|6666666.1104744.peg.625)

10. UTP:N-acetyl-alpha-D-glucosamine-1-phosphate uridylyltransferase, EC 2.7.7.23
   UTP + N-Acetyl-D-glucosamine1-phosphate <-> PPi + UDP-N-acetylglucosamine  (c0ra)
   Genes: ((fig|6666666.1104744.peg.625) and (fig|6666666.1104744.peg.4108 or fig|6666666.1104744.peg.625 or fig|6666666.1104744.peg.3912)) or fig|6666666.1104744.peg.270

11. UDP-N-acetyl-D-glucosamine 4-epimerase, EC 5.1.3.2, 5.1.3.7
   UDP-N-acetylglucosamine <-> UDP-N-acetyl-D-galactosamine  (c0ra)
   Genes: fig|6666666.1104744.peg.3893 or fig|6666666.1104744.peg.1367 or fig|6666666.1104744.peg.4176 or fig|6666666.1104744.peg.334

12. UDP-N-acetyl-D-glucosamine 2-epimerase, EC 5.1.3.14
   UDP-N-acetylglucosamine -> UDP-N-acetyl-D-mannosamine  (c0ra)
   Genes: unknown gene

13. ATP:D-galacturonate 1-phosphotransferase, EC 2.7.1.44
   ATP + D-Galacturonate <-> D-Galacturonate 1-phosphate + ADP + H+  (c0ra)
   Genes: fig|6666666.1104744.peg.1021

14. UDP-N-acetyl-D-glucosaminuronate 4-epimerase, EC 5.1.3.-
   UDP-N-acetyl-D-glucosaminouronate <-> UDP-N-acetyl-D-galactosaminuronic acid  (c0ra)
   Genes: fig|6666666.1104744.peg.440

15. ATP:L-arabinose 1-phosphotransferase, EC 2.7.1.46
   L-Arabinose + ATP <-> beta-L-Arabinose 1-phosphate + ADP + H+  (c0pr)
   Genes: fig|6666666.670881.peg.1543

16. CDP-3,6-dideoxy-D-glucose 2-epimerase, EC 5.1.3.10
   CDPparatose <-> CDPtyvelose  (c0pr)
   Genes: fig|6666666.670881.peg.1440

17. UDP glucose 4 6 hydro lyase UDP 4 dehydro 6 deoxy D glucose forming, EC 4.2.1.76
   UDP-glucose <-> UDP-4-oxo-6-deoxy-D-glucose + H2O  (c0pr)
   Genes: fig|6666666.670881.peg.763

18. UDP-N-acetylmuramate:NADP+ oxidoreductase, EC 1.1.1.158, 1.3.1.98
   UDP-MurNAc + NADP <-> UDP-N-acetylglucosamine enolpyruvate + NADPH + H+  (c0pr)
   Genes: fig|6666666.670881.peg.599

19. Phosphoenolpyruvate UDP N acetyl D glucosamine 1 carboxyvinyl transferase, EC 2.5.1.7
   UDP-N-acetylglucosamine + Phosphoenolpyruvate <-> Phosphate + UDP-N-acetylglucosamine enolpyruvate  (c0pr)
   Genes: fig|6666666.670881.peg.3065

20. ATP:D-galacturonate 1-phosphotransferase, EC 2.7.1.44
   ATP + D-Galacturonate <-> D-Galacturonate 1-phosphate + ADP + H+  (c0pr)
   Genes: fig|6666666.670881.peg.1412

21. D-Glucosamine 1-phosphate 1,6-phosphomutase, EC 5.4.2.10
   D-Glucosamine1-phosphate <-> D-Glucosamine phosphate  (c0pr)
   Genes: fig|6666666.670881.peg.1026 or fig|6666666.670881.peg.304

22. D glucosamine 6 phosphate aminohydrolase ketol isomerizing, EC 3.5.99.6
   H2O + D-Glucosamine phosphate -> NH3 + D-fructose-6-phosphate  (c0pr)
   Genes: fig|6666666.670881.peg.1221 or fig|6666666.670881.peg.114

23. Acetyl-CoA:D-glucosamine-1-phosphate N-acetyltransferase, EC 2.3.1.157
   D-Glucosamine1-phosphate + Acetyl-CoA -> N-Acetyl-D-glucosamine1-phosphate + CoA + H+  (c0pr)
   Genes: unknown gene

24. UTP:N-acetyl-alpha-D-glucosamine-1-phosphate uridylyltransferase, EC 2.7.7.23
   N-Acetyl-D-glucosamine1-phosphate + UTP -> PPi + UDP-N-acetylglucosamine  (c0pr)
   Genes: unknown gene

25. UDP-N-acetyl-D-glucosamine 2-epimerase, EC 3.2.1.183, 5.1.3.14
   H2O + UDP-N-acetylglucosamine -> N-Acetyl-D-mannosamine + UDP  (c0pr)
   Genes: fig|6666666.670881.peg.1440

26. UDP-N-acetyl-D-glucosamine 4-epimerase, EC 5.1.3.2, 5.1.3.7
   UDP-N-acetylglucosamine <-> UDP-N-acetyl-D-galactosamine  (c0pr)
   Genes: fig|6666666.670881.peg.882 or fig|6666666.670881.peg.457 or fig|6666666.670881.peg.1850 or fig|6666666.670881.peg.459

27. UDP-N-acetyl-D-glucosamine 2-epimerase, EC 5.1.3.14
   UDP-N-acetylglucosamine <-> UDP-N-acetyl-D-mannosamine  (c0pr)
   Genes: fig|6666666.670881.peg.1440